# Riboflavin metabolism - Listeria monocytogenes La111 (serotype 1/2a)
KEGG pathway lmoe00740
Organism: Listeria monocytogenes La111 (serotype 1/2a) (Prokaryotes > Bacteria > Bacilli > Listeria)
Projected from a reference pathway through KEGG orthologs, so not all of it need apply to this organism.
Class: Metabolism > Metabolism of cofactors and vitamins

[Reactions]
* 5-Amino-6-(5'-phospho-D-ribitylamino)uracil => 5-Amino-6-(1-D-ribitylamino)uracil. 5-Amino-6-(5'-phospho-D-ribitylamino)uracil + H2O <=> 5-Amino-6-(1-D-ribitylamino)uracil + Orthophosphate (R07280, EC 3.1.3.104). Catalysed by 5-amino-6-(5-phospho-D-ribitylamino)uracil phosphatase: BN418_2717.
* Riboflavin => FMN. ATP + Riboflavin <=> ADP + FMN (R00549, EC 2.7.1.26). Catalysed by riboflavin kinase / FMN adenylyltransferase: BN418_1567.
* FMN => FAD. ATP + FMN <=> Diphosphate + FAD (R00161, EC 2.7.7.2). Catalysed by riboflavin kinase / FMN adenylyltransferase: BN418_1567.
* FMN => Reduced FMN. Reduced FMN + NAD+ <=> FMN + NADH + H+ (R05705, EC 1.5.1.39). Catalysed by FMN reductase [NAD(P)H]: BN418_2542.
* FMN => Reduced FMN. Reduced FMN + NADP+ <=> FMN + NADPH + H+ (R05706, EC 1.5.1.38, 1.5.1.39). Catalysed by FMN reductase: BN418_2777; FMN reductase (NADPH): BN418_0336, BN418_1139; FMN reductase [NAD(P)H]: BN418_2542.
* Dimethylallyl diphosphate => Dimethylallyl phosphate. Dimethylallyl diphosphate + H2O <=> Dimethylallyl phosphate + Orthophosphate (R12896, EC 3.6.1.-). Catalysed by ADP-ribose diphosphatase: BN418_2356.
